One subsystem of Methylobacillus flagellatus KT SEED model (ModelSEED/ProjectNotebooks), a genome-scale metabolic model of Methylobacillus flagellatus KT: 14 reactions and 14 genes.

reaction | equation | compartment | EC | gene rule | PMID
5-methyltetrahydrofolate:NAD+ oxidoreductase | NAD + 5-Methyltetrahydrofolate <=> NADH + H+ + 5-10-Methylenetetrahydrofolate | cytosol | 1.5.1.20 | peg.195 | -
5-methyltetrahydrofolate:NADP+ oxidoreductase | NADP + 5-Methyltetrahydrofolate <=> NADPH + H+ + 5-10-Methylenetetrahydrofolate | cytosol | 1.5.1.20 | peg.195 | -
S-Adenosyl-L-homocysteine hydrolase | H2O + S-Adenosyl-homocysteine <=> Homocysteine + Adenosine | cytosol | 3.3.1.1 | peg.197 | -
O-Acetyl-L-homoserine acetate-lyase (adding methanethiol) | H2S2O3 + O-Acetyl-L-homoserine + trdrd <=> Acetate + Sulfite + Homocysteine + trdox | cytosol | 2.5.1.49 | peg.1715 | -
cysteine synthase (Thiosulfate) | H2S2O3 + O-Acetyl-L-serine + trdrd <=> Acetate + Sulfite + L-Cysteine + trdox | cytosol | 4.2.99.8 | peg.1890 | -
5-Methyltetrahydrofolate:L-homocysteine S-methyltransferase | Homocysteine + 5-Methyltetrahydrofolate <=> L-Methionine + Tetrahydrofolate | cytosol | 2.1.1.13 | peg.2537 | -
5-Methyltetrahydropteroyltri-L-glutamate:L-homocysteine | Homocysteine + 5-Methyltetrahydropteroyltri-L-glutamate <=> L-Methionine + Tetrahydropteroyltri-L-glutamate | cytosol | 2.1.1.14 | peg.2602 | -
ATP:L-methione S-adenosyltransferase | H2O + ATP + L-Methionine => Phosphate + PPi + S-Adenosyl-L-methionine | cytosol | 2.5.1.6 | peg.198 | -
L-Homoserine:NADP+ oxidoreductase | NADP + L-Homoserine <=> NADPH + H+ + L-Aspartate4-semialdehyde | cytosol | 1.1.1.3 | peg.1073 or peg.918 | -
serine O-acetyltransferase | Acetyl-CoA + L-Serine => CoA + O-Acetyl-L-serine | cytosol | 2.3.1.30 | peg.618 or peg.815 | -
O3-Acetyl-L-serine acetate-lyase (adding hydrogen sulfide) | H2S + O-Acetyl-L-serine => Acetate + H+ + L-Cysteine | cytosol | 2.5.1.47 | peg.1890 | -
ATP:L-homoserine O-phosphotransferase | ATP + L-Homoserine <=> ADP + O-Phospho-L-homoserine | cytosol | 2.7.1.39 | peg.361 | -
Acetyl-CoA:L-homoserine O-acetyltransferase | Acetyl-CoA + L-Homoserine => CoA + O-Acetyl-L-homoserine | cytosol | 2.3.1.31 | peg.2508 or peg.2593 | -
O-Acetyl-L-homoserine acetate-lyase (adding methanethiol) | H2S + O-Acetyl-L-homoserine => Acetate + H+ + Homocysteine | cytosol | 2.5.1.49 | peg.1715 | -

Subsystem: Methionine Biosynthesis